Gut microbiome atlas model msp_1244: Starch and sucrose metabolism
Organism: Collinsella aerofaciens (metagenomic species pangenome msp_1244)
17 reactions.
The model file names no subsystems; reactions are grouped by the subsystem or pathway that their identifiers have in BiGG, VMH, KEGG or MetaCyc, so a group may be only a fragment of its pathway.

reaction | equation | compartment | EC | gene rule | PMID
beta-D-Glucoside glucohydrolase | H2O + CELB -> 2 beta-D-Glucose | cytosol | 3.2.1.21 | - | -
1,4-beta-D-Glucan glucohydrolase | H2O + CELB -> 2 D-Glucose | cytosol | 3.2.1.74, 3.2.1.21 | - | -
Amylomaltase (maltotriose) | Maltose + Amylotriose <-> D-Glucose + Maltotetraose | cytosol | 2.4.1.25 | - | -
Amylomaltase (maltotetraose) | Maltose + Maltotetraose <-> D-Glucose + Maltopentaose | cytosol | 2.4.1.25 | - | -
Amylomaltase (maltopentaose) | Maltose + Maltopentaose <-> D-Glucose + Maltohexaose | cytosol | 2.4.1.25 | - | -
beta-D-Glucose 1-phosphate 1,6-phosphomutase | beta-D-Glucose 1-phosphate <-> beta-D-Glucose 6-phosphate | cytosol | 5.4.2.6 | - | -
Protein-N(pai)-phosphohistidine:sugar N(pai)-phosphotransferase | H+ + Sucrose + Protein N-pros-phosphohistidine -> 6-Phosphosucrose + Protein histidine | cytosol | 2.7.1.69 | - | -
Sucrose 6-phosphate fructohydrolase | H2O + 6-Phosphosucrose -> D-glucose-6-phosphate + D-Fructose | cytosol | 3.2.1.26 | - | -
1,4-alpha-D-Glucan:orthophosphate alpha-D-glucosyltransferase | Phosphate + H+ + Starch <-> Glucose-1-phosphate + Amylose | cytosol | 2.4.1.1 | - | -
ATP:alpha-D-glucose-1-phosphate adenyltransferase | ATP + Glucose-1-phosphate <-> PPi + ADPglucose | cytosol | 2.7.7.27 | - | -
D-Glucoside glucohydrolase | H2O + D-Glucoside -> D-Glucose + ROH | cytosol | 3.2.1.21 | - | -
rxn11965 | H+ + TRHL + Protein N-pros-phosphohistidine -> Trehalose 6-phosphate + Protein histidine | cytosol | 2.7.1.69 | - | -
alpha,alpha-Trehalose-6-phosphate phosphoglucohydrolase | H2O + Trehalose 6-phosphate -> D-Glucose + D-glucose-6-phosphate | cytosol | 3.2.1.122, 3.2.1.93 | - | -
1,4-alpha-D-Glucan maltohydrolase | Starch -> 4 D-Glucose + Maltose | cytosol | 3.2.1.2 | - | -
alpha-D-Glucoside glucohydrolase | H2O + Maltose -> 2 D-Glucose | cytosol | 3.2.1.20 | - | -
Protein-N(pai)-phosphohistidine:sugar N(pai)-phosphotransferase | H+ + Maltose + Protein N-pros-phosphohistidine -> maltose-6-phosphate + Protein histidine | cytosol | 2.7.1.69 | - | -
Maltose-6'-phosphate 6-phosphoglucohydrolase | H2O + maltose-6-phosphate -> D-Glucose + D-glucose-6-phosphate | cytosol | 3.2.1.122 | - | -